Microcystis_aeruginosa_PCC_9701_net_KBase_model (jackmeersman/ComputationalBiologyResearch): Phenylalanine metabolism
Organism: Microcystis aeruginosa PCC 9701
4 reactions and 5 genes.
The model file names no subsystems; reactions are grouped by the subsystem or pathway that their identifiers have in BiGG, VMH, KEGG or MetaCyc, so a group may be only a fragment of its pathway.

1. acetaldehyde:NAD+ oxidoreductase (CoA-acetylating), EC 1.2.1.10
   NAD + CoA + Acetaldehyde ⇌ NADH + Acetyl-CoA + H+  (cytosol_0)
   Genes: kb|g.27461.CDS.1802

2. L phenylalanine carboxy lyase phenylethylamine forming, EC 4.1.1.28, 4.1.1.53
   L-Phenylalanine + H+ → CO2 + Phenethylamine  (cytosol_0)
   Genes: kb|g.27461.CDS.1182

3. L-Phenylalanine:2-oxoglutarate aminotransferase, EC 2.6.1.1, 2.6.1.5, 2.6.1.57
   2-Oxoglutarate + L-Phenylalanine ⇌ L-Glutamate + Phenylpyruvate  (cytosol_0)
   Genes: kb|g.27461.CDS.2603 or kb|g.27461.CDS.4052

4. Phenylpyruvate:oxygen oxidoreductase (hydroxylating,decarboxylating), EC 1.13.11.27
   O2 + Phenylpyruvate → CO2 + 2-Hydroxyphenylacetate  (cytosol_0)
   Genes: ((kb|g.27461.CDS.3209)) or ((kb|g.27461.CDS.3209))

Genes: kb|g.27461.CDS.1802, kb|g.27461.CDS.3209, kb|g.27461.CDS.1182, kb|g.27461.CDS.2603, kb|g.27461.CDS.4052